Pseudomonas putida KT2440 (brsynth/rptools): seed:Leucine Degradation and HMG-CoA Metabolism
Organism: Pseudomonas putida KT2440
7 reactions and 7 genes.

1. R1A70A7FC, EC 1.3.8.4, 1.3.8.7, 1.3.99.10
   H(+) + FAD + 3-methylbutanoyl-CoA → FADH2 + 3-methylbut-2-enoyl-CoA  (cytoplasm)
   Genes: Q88FM5_PSEPK

2. RFBA6AFD0, EC 6.4.1.4
   ATP + 3-methylbut-2-enoyl-CoA + hydrogencarbonate → H(+) + ADP + phosphate + 3-Methylglutaconyl-CoA  (cytoplasm)

3. R7DBC9875, EC 4.2.1.18
   H2O + 3-Methylglutaconyl-CoA → (S)-3-hydroxy-3-methylglutaryl-CoA  (cytoplasm)

4. RD082C506, EC 4.1.3.4
   (S)-3-hydroxy-3-methylglutaryl-CoA → acetoacetate + acetyl-CoA  (cytoplasm)
   Genes: Q88H25_PSEPK

5. R1DB58FAD, EC 2.8.3.5
   acetoacetate + succinyl-CoA → acetoacetyl-CoA + succinate  (cytoplasm)
   Genes: Q88I78_PSEPK and Q88I79_PSEPK

6. R39997F27, EC 2.6.1.42, 2.6.1.6, 2.6.1.67
   L-leucine + 2-oxoglutarate ⇌ 4-methyl-2-oxopentanoate + L-glutamate  (cytoplasm)
   Genes: Q88H54_PSEPK

7. RF10CB6AE, EC 1.8.1.4
   (R)-dihydrolipoamide + NAD(+) ⇌ H(+) + NADH + (R)-lipoamide  (cytoplasm)
   Genes: Q88C17_PSEPK or Q88FB1_PSEPK